Transport in [Clostridium] leptum (metagenomic species pangenome msp_0340)
Subsystem of Gut microbiome atlas model msp_0340, a genome-scale metabolic model of [Clostridium] leptum (metagenomic species pangenome msp_0340). It holds 163 reactions.
The model file names no subsystems; reactions are grouped by the subsystem or pathway that their identifiers have in BiGG, VMH, KEGG or MetaCyc, so a group may be only a fragment of its pathway.

- Cl- [boundary] <-> Cl- [cytosol]. t_Cl, no gene assigned.
- Sulfate [boundary] <-> Sulfate [cytosol]. t_Sulfate, no gene assigned.
- Cu2+ [boundary] <-> Cu2+ [cytosol]. t_Cu2+, no gene assigned.
- Mg [boundary] <-> Mg [cytosol]. t_Mg, no gene assigned.
- Ca2+ [boundary] <-> Ca2+ [cytosol]. t_Ca2+, no gene assigned.
- NH3 [boundary] <-> NH3 [cytosol]. t_NH3, no gene assigned.
- H2O [boundary] <-> H2O [cytosol]. t_H2O, no gene assigned.
- Biomass [boundary] <-> Biomass [cytosol]. t_Biomass, no gene assigned.
- Butyrate [boundary] <-> Butyrate [cytosol]. t_Butyrate, no gene assigned.
- D-Lactate [boundary] <-> D-Lactate [cytosol]. t_D-Lactate, no gene assigned.
- Ethanol [boundary] <-> Ethanol [cytosol]. t_Ethanol, no gene assigned.
- Formate [boundary] <-> Formate [cytosol]. t_Formate, no gene assigned.
- H2 [boundary] <-> H2 [cytosol]. t_H2, no gene assigned.
- L-Lactate [boundary] <-> L-Lactate [cytosol]. t_L-Lactate, no gene assigned.
- Nitrite [boundary] <-> Nitrite [cytosol]. t_Nitrite, no gene assigned.
- Phosphate [boundary] <-> Phosphate [cytosol]. t_Phosphate, no gene assigned.
- Propionate [boundary] <-> Propionate [cytosol]. t_Propionate, no gene assigned.
- O2 [boundary] <-> O2 [cytosol]. t_O2, no gene assigned.
- D-Glucose [boundary] <-> D-Glucose [cytosol]. t_D-Glucose, no gene assigned.
- CO2 [boundary] <-> CO2 [cytosol]. t_CO2, no gene assigned.
- Acetate [boundary] <-> Acetate [cytosol]. t_Acetate, no gene assigned.
- Succinate [boundary] <-> Succinate [cytosol]. t_Succinate, no gene assigned.
- H2S [boundary] <-> H2S [cytosol]. t_H2S, no gene assigned.
- Fe2+ [boundary] <-> Fe2+ [cytosol]. t_Fe2, no gene assigned.
- fe3 [boundary] <-> fe3 [cytosol]. t_fe3, no gene assigned.
- Acetaldehyde [boundary] <-> Acetaldehyde [cytosol]. t_Acetaldehyde, no gene assigned.
- Adenosine [boundary] <-> Adenosine [cytosol]. t_Adenosine, no gene assigned.
- AMP [boundary] <-> AMP [cytosol]. t_AMP, no gene assigned.
- Amylotriose [boundary] <-> Amylotriose [cytosol]. t_Amylotriose, no gene assigned.
- BIOT [boundary] <-> BIOT [cytosol]. t_BIOT, no gene assigned.
- Choline [boundary] <-> Choline [cytosol]. t_Choline, no gene assigned.
- Cytidine [boundary] <-> Cytidine [cytosol]. t_Cytidine, no gene assigned.
- Cytosine [boundary] <-> Cytosine [cytosol]. t_Cytosine, no gene assigned.
- D-Alanine [boundary] <-> D-Alanine [cytosol]. t_DAlanine, no gene assigned.
- Deoxyadenosine [boundary] <-> Deoxyadenosine [cytosol]. t_Deoxyadenosine, no gene assigned.
- Deoxycytidine [boundary] <-> Deoxycytidine [cytosol]. t_Deoxycytidine, no gene assigned.
- Deoxyguanosine [boundary] <-> Deoxyguanosine [cytosol]. t_Deoxyguanosine, no gene assigned.
- Deoxyinosine [boundary] <-> Deoxyinosine [cytosol]. t_Deoxyinosine, no gene assigned.
- Deoxyuridine [boundary] <-> Deoxyuridine [cytosol]. t_Deoxyuridine, no gene assigned.
- D-Ribose [boundary] <-> D-Ribose [cytosol]. t_DRibose, no gene assigned.
- D-Serine [boundary] <-> D-Serine [cytosol]. t_DSerine, no gene assigned.
- GLUM [boundary] <-> GLUM [cytosol]. t_GLUM, no gene assigned.
- Glycerol [boundary] <-> Glycerol [cytosol]. t_Glycerol, no gene assigned.
- GSH [boundary] <-> GSH [cytosol]. t_GSH, no gene assigned.
- Guanine [boundary] <-> Guanine [cytosol]. t_Guanine, no gene assigned.
- H2S2O3 [boundary] <-> H2S2O3 [cytosol]. t_H2S2O3, no gene assigned.
- Heme [boundary] <-> Heme [cytosol]. t_Heme, no gene assigned.
- Homocysteine [boundary] <-> Homocysteine [cytosol]. t_Homocysteine, no gene assigned.
- HYXN [boundary] <-> HYXN [cytosol]. t_HYXN, no gene assigned.
- Inosine [boundary] <-> Inosine [cytosol]. t_Inosine, no gene assigned.
- LACT [boundary] <-> LACT [cytosol]. t_LACT, no gene assigned.
- L-Alanine [boundary] <-> L-Alanine [cytosol]. t_LAlanine, no gene assigned.
- L-Arabinose [boundary] <-> L-Arabinose [cytosol]. t_LArabinose, no gene assigned.
- L-Arginine [boundary] <-> L-Arginine [cytosol]. t_LArginine, no gene assigned.
- L-Asparagine [boundary] <-> L-Asparagine [cytosol]. t_LAsparagine, no gene assigned.
- L-Aspartate [boundary] <-> L-Aspartate [cytosol]. t_LAspartate, no gene assigned.
- L-Cysteine [boundary] <-> L-Cysteine [cytosol]. t_LCysteine, no gene assigned.
- L-Glutamate [boundary] <-> L-Glutamate [cytosol]. t_LGlutamate, no gene assigned.
- L-Glutamine [boundary] <-> L-Glutamine [cytosol]. t_LGlutamine, no gene assigned.
- L-Histidine [boundary] <-> L-Histidine [cytosol]. t_LHistidine, no gene assigned.
- L-Inositol [boundary] <-> L-Inositol [cytosol]. t_LInositol, no gene assigned.
- L-Isoleucine [boundary] <-> L-Isoleucine [cytosol]. t_LIsoleucine, no gene assigned.
- L-Leucine [boundary] <-> L-Leucine [cytosol]. t_LLeucine, no gene assigned.
- L-Lysine [boundary] <-> L-Lysine [cytosol]. t_LLysine, no gene assigned.
- L-Methionine [boundary] <-> L-Methionine [cytosol]. t_LMethionine, no gene assigned.
- L-Phenylalanine [boundary] <-> L-Phenylalanine [cytosol]. t_LPhenylalanine, no gene assigned.
- L-Threonine [boundary] <-> L-Threonine [cytosol]. t_LThreonine, no gene assigned.
- L-Tryptophan [boundary] <-> L-Tryptophan [cytosol]. t_LTryptophan, no gene assigned.
- L-Tyrosine [boundary] <-> L-Tyrosine [cytosol]. t_LTyrosine, no gene assigned.
- L-Valine [boundary] <-> L-Valine [cytosol]. t_LValine, no gene assigned.
- Maltose [boundary] <-> Maltose [cytosol]. t_Maltose, no gene assigned.
- Niacin [boundary] <-> Niacin [cytosol]. t_Niacin, no gene assigned.
- Ornithine [boundary] <-> Ornithine [cytosol]. t_Ornithine, no gene assigned.
- PPi [boundary] <-> PPi [cytosol]. t_PPi, no gene assigned.
- Pyridoxol [boundary] <-> Pyridoxol [cytosol]. t_Pyridoxol, no gene assigned.
- XAN [boundary] <-> XAN [cytosol]. t_XAN, no gene assigned.
- 1,3-Propanediol [boundary] <-> 1,3-Propanediol [cytosol]. t_1,3Propanediol, no gene assigned.
- 5'-Deoxyadenosine [boundary] <-> 5'-Deoxyadenosine [cytosol]. t_5Deoxyadenosine, no gene assigned.
- Acetoacetate [boundary] <-> Acetoacetate [cytosol]. t_Acetoacetate, no gene assigned.
- BET [boundary] <-> BET [cytosol]. t_BET, no gene assigned.
- Calomide [boundary] <-> Calomide [cytosol]. t_Calomide, no gene assigned.
- Cbl [boundary] <-> Cbl [cytosol]. t_Cbl, no gene assigned.
- Citrate [boundary] <-> Citrate [cytosol]. t_Citrate, no gene assigned.
- Cys-Gly [boundary] <-> Cys-Gly [cytosol]. t_CysGly, no gene assigned.
- Dulcose [boundary] <-> Dulcose [cytosol]. t_Dulcose, no gene assigned.
- Glycine [boundary] <-> Glycine [cytosol]. t_Glycine, no gene assigned.
- Glycolaldehyde [boundary] <-> Glycolaldehyde [cytosol]. t_Glycolaldehyde, no gene assigned.
- L-Proline [boundary] <-> L-Proline [cytosol]. t_LProline, no gene assigned.
- Maltohexaose [boundary] <-> Maltohexaose [cytosol]. t_Maltohexaose, no gene assigned.
- Methanol [boundary] <-> Methanol [cytosol]. t_Methanol, no gene assigned.
- N-Acetyl-D-glucosamine [boundary] <-> N-Acetyl-D-glucosamine [cytosol]. t_NAcetylDglucosamine, no gene assigned.
- PM [boundary] <-> PM [cytosol]. t_PM, no gene assigned.
- Putrescine [boundary] <-> Putrescine [cytosol]. t_Putrescine, no gene assigned.
- Pyridoxal [boundary] <-> Pyridoxal [cytosol]. t_Pyridoxal, no gene assigned.
- Riboflavin [boundary] <-> Riboflavin [cytosol]. t_Riboflavin, no gene assigned.
- Sorbitol [boundary] <-> Sorbitol [cytosol]. t_Sorbitol, no gene assigned.
- Spermidine [boundary] <-> Spermidine [cytosol]. t_Spermidine, no gene assigned.
- Sucrose [boundary] <-> Sucrose [cytosol]. t_Sucrose, no gene assigned.
- Taurine [boundary] <-> Taurine [cytosol]. t_Taurine, no gene assigned.
- Thiamin [boundary] <-> Thiamin [cytosol]. t_Thiamin, no gene assigned.
- Thymidine [boundary] <-> Thymidine [cytosol]. t_Thymidine, no gene assigned.
- Thyminose [boundary] <-> Thyminose [cytosol]. t_Thyminose, no gene assigned.
- TRHL [boundary] <-> TRHL [cytosol]. t_TRHL, no gene assigned.
- Uracil [boundary] <-> Uracil [cytosol]. t_Uracil, no gene assigned.
- Uridine [boundary] <-> Uridine [cytosol]. t_Uridine, no gene assigned.
- Mn2+ [boundary] <-> Mn2+ [cytosol]. t_Mn2+, no gene assigned.
- Formaldehyde [boundary] <-> Formaldehyde [cytosol]. t_Formaldehyde, no gene assigned.
- Fumarate [boundary] <-> Fumarate [cytosol]. t_Fumarate, no gene assigned.
- Oxidized glutathione [boundary] <-> Oxidized glutathione [cytosol]. t_Oxidized glutathione, no gene assigned.
- Adenine [boundary] <-> Adenine [cytosol]. t_Adenine, no gene assigned.
- Nicotinamide [boundary] <-> Nicotinamide [cytosol]. t_Nicotinamide, no gene assigned.
- Co2+ [boundary] <-> Co2+ [cytosol]. t_Co2+, no gene assigned.
- D-Arabinose [boundary] <-> D-Arabinose [cytosol]. t_D-Arabinose, no gene assigned.
- D-Glutamate [boundary] <-> D-Glutamate [cytosol]. t_D-Glutamate, no gene assigned.
- Chorismate [boundary] <-> Chorismate [cytosol]. t_Chorismate, no gene assigned.
- Folate [boundary] <-> Folate [cytosol]. t_Folate, no gene assigned.
- N-Acetyl-D-mannosamine [boundary] <-> N-Acetyl-D-mannosamine [cytosol]. t_N-Acetyl-D-mannosamine, no gene assigned.
- Siroheme [boundary] <-> Siroheme [cytosol]. t_Siroheme, no gene assigned.
- Menaquinone 7 [boundary] <-> Menaquinone 7 [cytosol]. t_Menaquinone 7, no gene assigned.
- NADH [cytosol] + 5 H+ [cytosol] + Menaquinone 7 [cytosol] -> NAD [cytosol] + mql7 [cytosol] + 4 H+ [extracellularC]. NADH dehydrogenase (menaquinone-7 & 4 protons) (EC 1.6.5.3), no gene assigned.
- NADH [cytosol] + 3 H+ [cytosol] + Menaquinone 7 [cytosol] -> NAD [cytosol] + mql7 [cytosol] + 2 H+ [extracellularC]. NADH dehydrogenase (Menaquinone 7 & 2 protons), no gene assigned.
- 2-Demethylmenaquinone 8 [boundary] <-> 2-Demethylmenaquinone 8 [cytosol]. t_2-Demethylmenaquinone 8, no gene assigned.
- NADH [cytosol] + 2-Demethylmenaquinone 8 [cytosol] + H+ [extracellularC] -> NAD [cytosol] + 2-Demethylmenaquinol 8 [cytosol]. NADH dehydrogenase (demethylmenaquinone-8 & 3 protons) (periplasm) (EC 1.6.5.3), no gene assigned.
- NADH [cytosol] + 3.8 H+ [cytosol] + 2-Demethylmenaquinone 8 [cytosol] -> NAD [cytosol] + 2-Demethylmenaquinol 8 [cytosol] + 2.8 H+ [extracellularC]. NADH dehydrogenase (demethylmenaquinone-8 & 2.8 protons) (EC 1.6.5.3), no gene assigned.
- Menaquinone 8 [boundary] <-> Menaquinone 8 [cytosol]. t_Menaquinone 8, no gene assigned.
- NADH [cytosol] + 4 H+ [cytosol] + Menaquinone 8 [cytosol] -> NAD [cytosol] + Menaquinol 8 [cytosol] + 3 H+ [extracellularC]. NADH dehydrogenase (menaquinone-8 & 3 protons) (periplasm) (EC 1.6.5.3), no gene assigned.
- NADH [cytosol] + 3 H+ [cytosol] + Menaquinone 8 [cytosol] -> NAD [cytosol] + Menaquinol 8 [cytosol] + 2 H+ [extracellularC]. NADH dehydrogenase (menaquinone-8 & 2 protons) (EC 1.6.5.3), no gene assigned.
- Ubiquinone-8 [boundary] <-> Ubiquinone-8 [cytosol]. t_Ubiquinone-8, no gene assigned.
- 2-Oxobutyrate [boundary] <-> 2-Oxobutyrate [cytosol]. t_2-Oxobutyrate, no gene assigned.
- 3MOP [boundary] <-> 3MOP [cytosol]. t_3MOP, no gene assigned.
- ABEE [boundary] <-> ABEE [cytosol]. t_ABEE, no gene assigned.
- Neu5Ac [boundary] <-> Neu5Ac [cytosol]. t_Neu5Ac, no gene assigned.
- Glycerol-3-phosphate [boundary] <-> Glycerol-3-phosphate [cytosol]. t_Glycerol-3-phosphate, no gene assigned.
- H+ [boundary] <-> H+ [cytosol]. t_H+, no gene assigned.
- indol [boundary] <-> indol [cytosol]. t_indol, no gene assigned.
- Nicotinamide ribonucleotide [boundary] <-> Nicotinamide ribonucleotide [cytosol]. t_Nicotinamide ribonucleotide, no gene assigned.
- PAN [boundary] <-> PAN [cytosol]. t_PAN, no gene assigned.
- Pyridoxal phosphate [boundary] <-> Pyridoxal phosphate [cytosol]. t_Pyridoxal phosphate, no gene assigned.
- Zn2+ [boundary] <-> Zn2+ [cytosol]. t_Zn2+, no gene assigned.
- 1,2-Diacyl-sn-glycerol dioctadecanoyl [boundary] <-> 1,2-Diacyl-sn-glycerol dioctadecanoyl [cytosol]. t_1,2-Diacyl-sn-glycerol dioctadecanoyl, no gene assigned.
- meso-2,6-Diaminopimelate [boundary] <-> meso-2,6-Diaminopimelate [cytosol]. t_meso-2,6-Diaminopimelate, no gene assigned.
- L-Serine [boundary] <-> L-Serine [cytosol]. t_L-Serine, no gene assigned.
- D-Fructose [boundary] <-> D-Fructose [cytosol]. t_D-Fructose, no gene assigned.
- D-Mannose [boundary] <-> D-Mannose [cytosol]. t_D-Mannose, no gene assigned.
- Cholesterol [boundary] <-> Cholesterol [cytosol]. t_Cholesterol, no gene assigned.
- L-Rhamnose [boundary] <-> L-Rhamnose [cytosol]. t_L-Rhamnose, no gene assigned.
- beta D-Galactose [boundary] <-> beta D-Galactose [cytosol]. t_beta D-Galactose, no gene assigned.
- L-Fucose [boundary] <-> L-Fucose [cytosol]. t_L-Fucose, no gene assigned.
- Arabinan [boundary] <-> Arabinan [cytosol]. t_Arabinan, no gene assigned.
- Starch [boundary] <-> Starch [cytosol]. t_Starch, no gene assigned.
- octanoate [boundary] <-> octanoate [cytosol]. t_octanoate, no gene assigned.
- Melibiose [boundary] <-> Melibiose [cytosol]. t_Melibiose, no gene assigned.
- Amylose [boundary] <-> Amylose [cytosol]. t_Amylose, no gene assigned.
- Melitose [boundary] <-> Melitose [cytosol]. t_Raffinose_Melitose, no gene assigned.
- Isovaleric acid [boundary] <-> Isovaleric acid [cytosol]. t_Isovaleric_acid, no gene assigned.
- H2O2 [boundary] <-> H2O2 [cytosol]. t_H2O2, no gene assigned.
- NADH [cytosol] + 4 H+ [cytosol] + Ubiquinone-8 [cytosol] -> NAD [cytosol] + Ubiquinol-8 [cytosol] + 3 H+ [extracellularC]. NADH dehydrogenase (ubiquinone-8 & 3 protons) (periplasm) (EC 1.6.5.3), no gene assigned.
- QH2 [cytosol] -> Q [cytosol] + 2 H+ [extracellularC]. NADH:ubiquinone oxidoreductase (EC 1.6.5.3, 1.6.99.3), no gene assigned.
- NADH [cytosol] + 5 H+ [cytosol] + Ubiquinone-8 [cytosol] -> NAD [cytosol] + Ubiquinol-8 [cytosol] + 4 H+ [extracellularC]. NADH dehydrogenase (ubiquinone-8 & 4 protons) (EC 1.6.5.3), no gene assigned.
- NADH [cytosol] + 5 H+ [cytosol] + methylmenaquinone 7 [cytosol] -> NAD [cytosol] + methymenaquinol 7 [cytosol] + 4 H+ [extracellularC]. NADH dehydrogenase (methylmenaquinone-7 & 4 protons) (EC 1.6.5.3), no gene assigned.
- NADH [cytosol] + 4.5 H+ [cytosol] + Ubiquinone-8 [cytosol] -> NAD [cytosol] + Ubiquinol-8 [cytosol] + 3.5 H+ [extracellularC]. NADH dehydrogenase (ubiquinone-8 & 3.5 protons) (EC 1.6.5.3), no gene assigned.
- Sulfite [boundary] <-> Sulfite [cytosol]. t_Sulfite, no gene assigned.
- N2 [boundary] <-> N2 [cytosol]. t_Nitrogen, no gene assigned.